EMBL GEMs Cloacibacillus evryensis DSM 19522: Histidine metabolism
Organism: Cloacibacillus evryensis DSM 19522
15 reactions and 17 genes.
The model file names no subsystems; reactions are grouped by the subsystem or pathway that their identifiers have in BiGG, VMH, KEGG or MetaCyc, so a group may be only a fragment of its pathway.

- Allantoate + H2O ⇌ (-)-Ureidoglycolate + Urea in the cytosol. Allantoate amidinohydrolase  reversible (EC 3.5.3.4), encoded by CLOEV_RS03660 [WP_034441983_1].
- ATP + Alpha-D-Ribose 5-phosphate ⇌ AMP + H+ + 5-Phospho-alpha-D-ribose 1-diphosphate in the cytosol. Phosphoribosylpyrophosphate synthetase (EC 2.7.6.1), encoded by CLOEV_RS06095 [WP_008710264_1].
- ATP + 5-Phospho-alpha-D-ribose 1-diphosphate → Diphosphate + 1-(5-Phosphoribosyl)-ATP in the cytosol. ATP phosphoribosyltransferase (EC 2.4.2.17), encoded by hisG [WP_008709424_1].
- H2O + 1-(5-Phosphoribosyl)-ATP → H+ + Diphosphate + 1-(5-Phosphoribosyl)-AMP in the cytosol. Phosphoribosyl-ATP pyrophosphatase (EC 3.6.1.31), encoded by hisIE [WP_008709430_1].
- H2O + 1-(5-Phosphoribosyl)-AMP → 1-(5-Phosphoribosyl)-5-[(5-phosphoribosylamino)methylideneamino]imidazole-4-carboxamide in the cytosol. Phosphoribosyl-AMP cyclohydrolase (EC 3.5.4.19), encoded by hisIE [WP_008709430_1].
- 1-(5-Phosphoribosyl)-5-[(5-phosphoribosylamino)methylideneamino]imidazole-4-carboxamide ⇌ 5-[(5-phospho-1-deoxyribulos-1-ylamino)methylideneamino]-1-(5-phosphoribosyl)imidazole-4-carboxamide in the cytosol. 1-(5-phosphoribosyl)-5-[(5-phosphoribosylamino)methylideneamino)imidazole-4-carboxamide isomerase (EC 5.3.1.16), encoded by WP_083829560.1.
- L-Glutamine + 5-[(5-phospho-1-deoxyribulos-1-ylamino)methylideneamino]-1-(5-phosphoribosyl)imidazole-4-carboxamide → 5-Amino-1-(5-Phospho-D-ribosyl)imidazole-4-carboxamide + D-erythro-1-(Imidazol-4-yl)glycerol 3-phosphate + L-Glutamate + H+ in the cytosol. Imidazole-glycerol-3-phosphate synthase (EC 4.1.3.-), encoded by hisF [WP_034444502_1] or (hisH [WP_034441430_1] and hisF [WP_034444502_1]).
- D-erythro-1-(Imidazol-4-yl)glycerol 3-phosphate → H2O + 3-(Imidazol-4-yl)-2-oxopropyl phosphate in the cytosol. Imidazoleglycerol-phosphate dehydratase (EC 4.2.1.19), encoded by CLOEV_RS01280 [WP_008709426_1].
- L-Glutamate + 3-(Imidazol-4-yl)-2-oxopropyl phosphate → 2-Oxoglutarate + L-Histidinol phosphate in the cytosol. Histidinol-phosphate transaminase (EC 2.6.1.9), encoded by hisC [WP_008709417_1] or hisC [WP_051485128_1].
- H2O + L-Histidinol phosphate → L-Histidinol + Phosphate in the cytosol. Histidinol-phosphatase (EC 3.1.3.15), encoded by CLOEV_RS01280 [WP_008709426_1].
- H2O + L-Histidinol + 2 NAD+ → 3 H+ + L-Histidine + 2 NADH in the cytosol. Histidinol dehydrogenase (EC 1.1.1.23), encoded by hisD [WP_034441851_1] or hisD [WP_034444422_1].
- L-Histidine → Ammonium + Urocanate in the cytosol. Histidase r (EC 4.3.1.3), encoded by CLOEV_RS08850 [WP_008712204_1] or hutH [WP_034442800_1] or CLOEV_RS13940 [WP_034444483_1] or CLOEV_RS15270 [WP_084482492_1].
- H2O + Urocanate → 4-Imidazolone-5-propanoate in the cytosol. Urocanase (EC 4.2.1.49), encoded by CLOEV_RS08320 [WP_034445609_1].
- H2O + 4-Imidazolone-5-propanoate → H+ + N-Formimidoyl-L-glutamate in the cytosol. Imidazolonepropionase (EC 3.5.2.7), encoded by WP_008711680.1.
- H+ + H2O + N-Formimidoyl-L-glutamate → L-Glutamate + Formamide in the cytosol. Formimidoylglutamase (EC 3.5.3.8), encoded by CLOEV_RS06675 [WP_034442652_1].

Genes: CLOEV_RS03660, hisG, CLOEV_RS06675, CLOEV_RS08850, hutH, CLOEV_RS13940, CLOEV_RS15270, hisD, CLOEV_RS01280, hisC, hisF, hisH, WP_008711680.1, hisIE, WP_083829560.1, CLOEV_RS06095, CLOEV_RS08320